742723.0 (lanl/friendlyNets), a genome-scale metabolic model of Lachnospiraceae bacterium 2_1_46FAA: subsystems with one or two reactions
The model file names no subsystems; reactions are grouped by the subsystem or pathway that their identifiers have in BiGG, VMH, KEGG or MetaCyc, so a group may be only a fragment of its pathway.

Biosynthesis of siderophore group nonribosomal peptides
1. Isochorismate pyruvate-hydrolase (rxn02177_c0), EC 3.3.2.1
   H2O + Isochorismate → Pyruvate + 2,3-Dihydroxy-2,3-dihydrobenzoate  (cytosol)
   Genes: EGG79494.1 or EGG80978.1

S-adenosyl-L-methionine cycle I
1. S-ribosylhomocysteine lyase (rxn05958_c0), EC 4.4.1.21
   S-Ribosylhomocysteine → Homocysteine + 4-5-dihydroxy-2-3-pentanedione  (cytosol)
   Genes: EGG84737.1

(aminomethyl)phosphonate degradation
1. diphosphate phosphohydrolase (rxn00001_c0), EC 3.6.1.1
   H2O + PPi → 2 Phosphate + H+  (cytosol)
   Genes: EGG79730.1

Taurine and hypotaurine metabolism
1. ATP:acetate phosphotransferase (rxn00225_c0), EC 2.7.2.1, 2.7.2.15
   ATP + Acetate ⇌ Acetylphosphate + ADP  (cytosol)
   Genes: EGG84812.1
2. acetyl-CoA:phosphate acetyltransferase (rxn00173_c0), EC 2.3.1.8
   Phosphate + Acetyl-CoA ⇌ CoA + Acetylphosphate  (cytosol)
   Genes: EGG84811.1

Valine, leucine and isoleucine degradation
1. Propanoyl-CoA:carbon-dioxide ligase (ADP-forming) (rxn01355_c0), EC 6.4.1.3
   Propionyl-CoA + ATP + H2CO3 → D-methylmalonyl-CoA + ADP + Phosphate + H+  (cytosol)
   Genes: EGG84233.1

L-lysine biosynthesis I
1. L-Aspartate-4-semialdehyde hydro-lyase (adding pyruvate and cyclizing) (rxn01644_c0), EC 4.2.1.52
   L-Aspartate4-semialdehyde + Pyruvate → Dihydrodipicolinate + 2 H2O + H+  (cytosol)
   Genes: EGG85395.1

Riboflavin metabolism
1. ATP:riboflavin 5'-phosphotransferase (rxn00392_c0), EC 2.7.1.26
   Riboflavin + ATP → FMN + ADP + H+  (cytosol)
   Genes: EGG84695.1
2. ATP:FMN adenylyltransferase (rxn00122_c0), EC 2.7.7.2
   ATP + FMN → FAD + PPi  (cytosol)
   Genes: EGG84695.1

superoxide radicals degradation
1. Superoxide:superoxide oxidoreductase (rxn00206_c0), EC 1.15.1.1
   O2 + H2O2 → 2 O2- + 2 H+  (cytosol)
   Genes: EGG81899.1

rubber biosynthesis
1. Farnesyl diphosphate:Isopentenyl diphosphate farnesyl cistransferase (rxn03843_c0), EC 2.5.1.-
   Farnesyldiphosphate + Isopentenyldiphosphate → trans,trans,cis-Geranylgeranyl diphosphate + PPi + H+  (cytosol)
   Genes: EGG84707.1 or EGG80881.1

Fructose and mannose metabolism
1. D-Fructose 1-phosphate D-glyceraldehyde-3-phosphate-lyase (rxn01870_c0), EC 4.1.2.13
   D-fructose-1-phosphate ⇌ D-Glyceraldehyde + Glycerone-phosphate  (cytosol)
   Genes: EGG82275.1
2. D-mannose-6-phosphate aldose-ketose-isomerase (rxn15270_c0), EC 5.3.1.8
   D-mannose-6-phosphate → 6-O-phosphonato-beta-D-fructofuranose  (cytosol)

glycerol degradation V
1. Phosphoenolpyruvate:glycerone phosphotransferase (rxn00745_c0), EC 2.7.1.121
   Glycerone + Phosphoenolpyruvate ⇌ Pyruvate + Glycerone-phosphate  (cytosol)
   Genes: EGG82279.1 or EGG84752.1

Glutathione metabolism
1. L-cysteinylglycine dipeptidase (rxn00650_c0), EC 3.4.11.1, 3.4.11.2, 3.4.11.23
   Cys-Gly + H2O ⇌ Glycine + L-Cysteine  (cytosol)
   Genes: EGG82333.1 or EGG82961.1 or EGG80587.1

Valine, leucine and isoleucine biosynthesis
1. (R)-2,3-Dihydroxy-3-methylpentanoate hydro-lyase (rxn03437_c0), EC 4.2.1.9
   2,3-Dihydroxy-3-methylvalerate → 3MOP + H2O  (cytosol)
   Genes: EGG83595.1
2. 2-Oxo-4-methyl-3-carboxypentanoate decarboxylation (rxn01208_c0)
   2-isopropyl-3-oxosuccinate + H+ → 4MOP + CO2  (cytosol)

Lipopolysaccharide biosynthesis
1. (3R)-3-hydroxymyristoyl-[acyl-carrier protein]:UDP-3-O-[(3R)-3-hydroxymyristoyl]-alpha-D-glucosamine N-acetyltransferase (rxn06723_c0), EC 2.3.1.191
   UDP-3-O-(beta-hydroxymyristoyl)-D-glucosamine + HMA → UDP-2,3-bis(3-hydroxytetradecanoyl)glucosamine + ACP  (cytosol)
   Genes: EGG80619.1
2. (R)-3-Hydroxytetradecanoly-[acyl-carrier-protein]:UDP-N-acetyl-glucosamine 3-O-(3-hydroxytetradecanoyl)transferase (rxn06729_c0), EC 2.3.1.129
   UDP-N-acetylglucosamine + H+ + HMA → UDP-3-O-(beta-hydroxymyristoyl)-N-acetylglucosamine + ACP  (cytosol)
   Genes: EGG82257.1 or EGG84816.1

ATP biosynthesis
1. F(1)-ATPase (rxn08173_c0), EC 3.6.3.14, 7.1.2.2
   ADP [cytosol] + Phosphate [cytosol] + 4 H+ [extracellular space] ⇌ H2O [cytosol] + ATP [cytosol] + 3 H+ [cytosol]
   Genes: EGG81773.1 or EGG81772.1 or (EGG81770.1 and EGG81767.1 and EGG81768.1 and EGG81766.1 and EGG81769.1) or EGG81771.1

D-Alanine metabolism
1. alanine racemase (rxn00283_c0), EC 5.1.1.1
   L-Alanine ⇌ D-Alanine  (cytosol)
   Genes: EGG85004.1 or EGG84826.1 or EGG85005.1
2. D-AlanineD-Alanine ligase (ADP-forming) (rxn00851_c0), EC 6.3.2.4
   ATP + 2 D-Alanine → ADP + Phosphate + H+ + Ala-Ala  (cytosol)
   Genes: EGG81280.1

Butanoate metabolism
1. Acetoacetate:CoA ligase (AMP-forming) (rxn00988_c0), EC 6.2.1.16
   Acetoacetate + ATP + CoA → Acetoacetyl-CoA + PPi + AMP + H+  (cytosol)
   Genes: EGG81008.1

ophiobolin F biosynthesis
1. geranylgeranyl-diphosphate:isopentenyl-diphosphate transtransferase (rxn05287_c0), EC 2.5.1.81
   Geranylgeranyl diphosphate + Isopentenyldiphosphate → pendp + PPi + H+  (cytosol)
   Genes: EGG84213.1

Selenocompound metabolism
1. ATP:selenide, water phosphotransferase (rxn02569_c0), EC 2.7.9.3
   Selenide + H2O + ATP → Selenophosphate + Phosphate + AMP + 2 H+  (cytosol)
   Genes: EGG83014.1

Glycerolipid metabolism
1. ATP:glycerol 3-phosphotransferase (rxn00615_c0), EC 2.7.1.30
   ATP + Glycerol → ADP + H+ + Glycerol-3-phosphate  (cytosol)
   Genes: EGG84774.1
2. Glycerol:NAD+ oxidoreductase (rxn00763_c0), EC 1.1.1.-, 1.1.1.1, 1.1.1.21
   NAD + Glycerol ⇌ NADH + H+ + D-Glyceraldehyde  (cytosol)
   Genes: EGG82951.1

Benzoate degradation
1. 4-Carboxymuconolactone carboxy-lyase (rxn02483_c0), EC 4.1.1.44
   4-Carboxymuconolactone + H+ → 3-oxoadipate-enol-lactone + CO2  (cytosol)
   Genes: EGG81435.1

long-chain fatty acid activation
1. acyl-coenzyme A ligase (rxn09449_c0), EC 6.2.1.3
   ATP + CoA + ocdca → strcoa + PPi + AMP + H+  (cytosol)
   Genes: EGG81008.1
2. acyl-coenzyme A ligase (rxn05736_c0), EC 6.2.1.3
   ATP + CoA + Myristic acid → Myristoyl-CoA + PPi + AMP + H+  (cytosol)
   Genes: EGG81008.1

Pentose and glucuronate interconversions
1. L-Arabitol:NADP+ 1-oxidoreductase (rxn01291_c0), EC 1.1.1.21
   L-Lyxitol + NADP ⇌ L-Arabinose + NADPH + H+  (cytosol)
   Genes: EGG79567.1

Aminobenzoate degradation
1. 4-Nitrophenyl phosphate phosphohydrolase (rxn02166_c0), EC 3.1.3.1, 3.1.3.2, 3.1.3.41
   4-Nitrophenyl phosphate + H2O → PNP + Phosphate  (cytosol)
   Genes: EGG81516.1

9-decynoate biosynthesis
1. acyl-[acyl-carrier-protein] synthetase  (n-C10:0) (rxn08021_c0), EC 6.2.1.20
   Decanoate + ATP + ACP → PPi + AMP + H+ + Decanoyl-ACP  (cytosol)
   Genes: EGG82257.1 or EGG84816.1

sedoheptulose bisphosphate bypass
1. ATP:Sedoheptulose 7-phosphate 1-phosphotransferase (rxn01343_c0), EC 2.7.1.11
   ATP + Sedoheptulose7-phosphate → ADP + H+ + Sedoheptulose 1,7-bisphosphate  (cytosol)
   Genes: EGG80954.1 or EGG80958.1 or EGG81265.1

reductive acetyl coenzyme A pathway I (homoacetogenic bacteria)
1. rxn40505_c0, EC 1.2.7.4
   CO + 2 Oxidized-ferredoxins + H2O ⇌ 2 Reduced-ferredoxins + CO2 + 3 H+  (cytosol)
   Genes: EGG81547.1

methylerythritol phosphate pathway I
1. rxn43581_c0, EC 1.17.7.3
   Oxidized-flavodoxins + H2O + 1-Hydroxy-2-methyl-2-butenyl 4-diphosphate ⇌ Reduced-flavodoxins + 2 H+ + 2-C-methyl-D-erythritol2-4-cyclodiphosphate  (cytosol)
   Genes: EGG79756.1

glycogen degradation I
1. maltodextrin phosphorylase (rxn26127_c0), EC 2.4.1.1
   Phosphate + Maltotetraose → Glucose-1-phosphate + Amylotriose  (cytosol)
   Genes: EGG81841.1

Lysine degradation
1. 6-Amino-2-oxohexanoate cyclation (rxn02916_c0)
   2-Oxo-6-aminocaproate → delta1-Piperideine-2-carboxylate + H2O + H+  (cytosol)

Tryptophan metabolism
1. rxn02989 (rxn02989_c0)
   2-Amino-3-carboxymuconate semialdehyde → H2O + Quinolinate  (cytosol)

L-lysine degradation VII
1. RXN-8243 (rxn24718_c0)
   H2O2 + 2-Oxo-6-aminocaproate → H2O + CO2 + 5-Aminopentanoate  (cytosol)

superpathway of chorismate metabolism
1. 1,4-dihydroxy-2-naphthoate octaprenyltransferase (rxn08333_c0), EC 2.5.1.74
   1-4-Dihydroxy-2-naphthoate + Farnesylfarnesylgeraniol → 2-Demethylmenaquinol 8 + CO2 + PPi  (cytosol)
2. S-adenosylmethione:2-demthylmenaquinole methyltransferase (menaquinone 8) (rxn08130_c0), EC 2.1.1.163
   S-Adenosyl-L-methionine + 2-Demethylmenaquinol 8 → S-Adenosyl-homocysteine + H+ + Menaquinol 8  (cytosol)

poly(ribitol phosphate) wall teichoic acid biosynthesis I (B. subtilis)
1. UDP-N-acetyl-D-mannosamine:N-acetyl-beta-D-glucosaminyldiphosphoundecaprenol beta-1,4-N-acetylmannosaminyltransferase (rxn03852_c0), EC 2.4.1.187
   Undecaprenyl diphospho N-acetyl-glucosamine + UDP-N-acetyl-D-mannosamine → N-Acetyl-beta-D-mannosaminyl-1,4-N-acetyl-D- glucosaminyldiphosphoundecaprenol + UDP  (cytosol)

enterobacterial common antigen biosynthesis
1. UDP-N-acetyl-D-glucosamine:undecaprenyl-phosphate N-acetyl-D-glucosamine phosphotransferase (rxn08040_c0), EC 2.7.8.33
   UDP-N-acetylglucosamine + Undecaprenylphosphate → UMP + Undecaprenyl diphospho N-acetyl-glucosamine  (cytosol)

trehalose biosynthesis I
1. UDPglucose:D-glucose-6-phosphate 1-alpha-D-glucosyltransferase (rxn00605_c0), EC 2.4.1.15
   UDP + Trehalose 6-phosphate → UDP-glucose + D-glucose-6-phosphate  (cytosol)

pyridoxal 5'-phosphate biosynthesis II
1. pyridoxal 5'-phosphate synthase (glutamine hydrolyzing) (rxn21635_c0), EC 4.3.3.6
   L-Glutamine + ribose-5-phosphate + Glyceraldehyde3-phosphate → 3 H2O + Phosphate + Pyridoxal phosphate + L-Glutamate + H+  (cytosol)

Tyrosine metabolism
1. L-tyrosine:pyruvate aminotransferase (rxn16114_c0), EC 2.6.1.58
   Pyruvate + L-Tyrosine → L-Alanine + p-hydroxyphenylpyruvate  (cytosol)

mixed acid fermentation
1. phosphate:oxaloacetate carboxy-lyase (phosphorylating) (rxn20508_c0), EC 4.1.1.31
   Phosphate + Oxaloacetate → Phosphoenolpyruvate + H2CO3  (cytosol)

L-methionine biosynthesis I
1. rxn41492_c0
   Dehydroalanine → 2-iminiopropanoate  (cytosol)
2. rxn44493_c0
   H2O + 2-iminiopropanoate → NH3 + Pyruvate  (cytosol)

L-cysteine degradation II
1. rxn47875_c0
   L-Cysteine → H+ + H2S + Dehydroalanine  (cytosol)

sulfide oxidation III (persulfide dioxygenase)
1. S-sulfanylglutathione:oxygen oxidoreductase (rxn41399_c0)
   S-Sulfanylglutathione + O2 → (2S)-2-azaniumyl-5-{[(2R)-1-[(carboxylatomethyl)amino]-1-oxo-3-(sulfinatosulfanyl)propan-2-yl]amino}-5-oxopentanoate + H+  (cytosol)
2. rxn41401_c0
   H2O + (2S)-2-azaniumyl-5-{[(2R)-1-[(carboxylatomethyl)amino]-1-oxo-3-(sulfinatosulfanyl)propan-2-yl]amino}-5-oxopentanoate → GSH + Sulfite  (cytosol)

sulfur oxidation II (Fe+3-dependent)
1. R08677 (rxn15776_c0), EC 1.13.11.18
   GSH + S → S-Sulfanylglutathione  (cytosol)